Pathway: Degradation of aromatic compounds - Olsenella sp. oral taxon 807
KEGG pathway olo01220
Organism: Olsenella sp. oral taxon 807 (Prokaryotes > Bacteria > Actinomycetota > Olsenella)
Derived from the reference map by orthology, which does not show that the pathway is active here.
Class: Pathway map

[Reactions]
* 2-Carboxy-2,5-dihydro-5-oxofuran-2-acetate => 2-Oxo-2,3-dihydrofuran-5-acetate. 2-Carboxy-2,5-dihydro-5-oxofuran-2-acetate <=> 2-Oxo-2,3-dihydrofuran-5-acetate + CO2 (R03470, EC 4.1.1.44). Catalysed by 4-carboxymuconolactone decarboxylase: ADJ70_00830.
